Starch and sucrose metabolism in Mycobacterium kansasii
Subsystem of 1768.0 (lanl/friendlyNets), a genome-scale metabolic model of Mycobacterium kansasii. It holds 12 reactions and 12 genes.
The model file names no subsystems; reactions are grouped by the subsystem or pathway that their identifiers have in BiGG, VMH, KEGG or MetaCyc, so a group may be only a fragment of its pathway.

reaction | equation | compartment | EC | gene rule | PMID
rxn00022_c0: maltose glucohydrolase | Maltose + H2O → 2 D-Glucose | cytosol | 3.2.1.20 | WP_023365920.1 | -
rxn08127_c0: Amylomaltase (maltotetraose) | Maltose + Maltotetraose ⇌ D-Glucose + Maltopentaose | cytosol | 2.4.1.25, 2.4.1.8, 3.2.1.20 | WP_036394231.1 | -
rxn01132_c0: Maltose:phosphate 1-beta-D-glucosyltransferase | Phosphate + Maltose ⇌ beta-D-Glucose 1-phosphate + D-Glucose | cytosol | 2.4.1.8 | WP_023366200.1 or WP_225722973.1 | -
rxn08128_c0: Amylomaltase (maltopentaose) | Maltose + Maltopentaose ⇌ Maltohexaose + D-Glucose | cytosol | 2.4.1.25, 2.4.1.8, 3.2.1.20 | WP_036394231.1 | -
rxn08126_c0: Amylomaltase (maltotriose) | Amylotriose + Maltose ⇌ D-Glucose + Maltotetraose | cytosol | 2.4.1.25, 2.4.1.8, 3.2.1.20 | WP_036394231.1 | -
rxn00007_c0: alpha,alpha-Trehalose glucohydrolase | H2O + TRHL ⇌ 2 D-Glucose | cytosol | 3.2.1.28 | WP_023365739.1 | -
rxn01967_c0: beta-D-Glucose 1-phosphate 1,6-phosphomutase | beta-D-Glucose 1-phosphate ⇌ beta-D-Glucose 6-phosphate | cytosol | 5.4.2.6 | WP_225722794.1 | -
rxn01134_c0: Maltose alpha-D-glucosylmutase | Maltose ⇌ TRHL | cytosol | 5.4.99.16 | WP_036395041.1 | -
rxn00695_c0: ATP:alpha-D-glucose-1-phosphate adenylyltransferase | ATP + Glucose-1-phosphate → ADPglucose + PPi | cytosol | 2.7.7.27 | WP_023366483.1 | -
rxn02004_c0: Trehalose-6-phosphate phosphohydrolase | Trehalose 6-phosphate + H2O → Phosphate + TRHL | cytosol | 3.1.3.12 | WP_036391600.1 | -
rxn00702_c0: CTP:alpha-D-glucose-1-phosphate cytidylyltransferase | CTP + Glucose-1-phosphate → PPi + CDP-glucose | cytosol | 2.7.7.33 | WP_023373452.1 | -
rxn00222_c0: cellobiose glucohydrolase | CELB + H2O → 2 D-Glucose | cytosol | 3.2.1.21, 3.2.1.74 | WP_036395934.1 or WP_198036536.1 | -